Glycolysis / Gluconeogenesis in an organism or community that the file does not name
Subsystem of JX_bin_40_pep (JianfengLiu1/Biohydrogen_GEMs_iMeta), a genome-scale metabolic model of an organism or community that the file does not name. It holds 21 reactions and 21 genes.
The model file names no subsystems; reactions are grouped by the subsystem or pathway that their identifiers have in BiGG, VMH, KEGG or MetaCyc, so a group may be only a fragment of its pathway.

1. Alcohol dehydrogenase (ethanol, NADP) (ALCD2y), EC 1.1.1.1, 1.1.1.184, 1.1.1.2, 1.1.1.21, 1.1.1.71
   Ethanol + NADP+ <=> Acetaldehyde + H+ + NADPH  (cytosol)
   Genes: JX_bin_40_GM000172 or JX_bin_40_GM000633

2. Enolase (ENO), EC 4.2.1.11
   D-Glycerate 2-phosphate <=> H2O + Phosphoenolpyruvate  (cytosol)
   Genes: JX_bin_40_GM000004

3. Pyruvate kinase (PYK), EC 2.7.1.40
   ADP + H+ + Phosphoenolpyruvate => ATP + Pyruvate  (cytosol)
   Genes: JX_bin_40_GM001022

4. L-lactate dehydrogenase (LDH_L), EC 1.1.1.27
   L-Lactate + NAD+ <=> H+ + NADH + Pyruvate  (cytosol)
   Genes: JX_bin_40_GM000582

5. Pyruvate dehydrogenase (PDH), EC 1.2.1.51, 1.2.4.1, 1.8.1.4, 2.3.1.12
   CoA + NAD+ + Pyruvate => Acetyl-CoA + CO2 + NADH  (cytosol)
   Genes: JX_bin_40_GM000227

6. Glucose 6 phosphate isomerase (G6PI3), EC 5.3.1.9
   Beta D glucose 6 phosphate <=> D-Fructose 6-phosphate  (cytosol)
   Genes: JX_bin_40_GM000590

7. Fructose 6-phosphate aldolase (F6PA), EC 4.1.2
   D-Fructose 6-phosphate <=> Dihydroxyacetone + Glyceraldehyde 3-phosphate  (cytosol)

8. Fructose-bisphosphate aldolase (FBA), EC 4.1.2.13
   D-Fructose 1,6-bisphosphate <=> Dihydroxyacetone phosphate + Glyceraldehyde 3-phosphate  (cytosol)
   Genes: JX_bin_40_GM000573 or JX_bin_40_GM000813

9. Triose-phosphate isomerase (TPI), EC 5.3.1.1
   Dihydroxyacetone phosphate <=> Glyceraldehyde 3-phosphate  (cytosol)

10. GD3P2
   Glyceraldehyde 3-phosphate + H2O + NADP+ => 3-Phospho-D-glycerate + 2 H+ + NADPH  (cytosol)

11. Phosphoglycerate mutase (PGM), EC 5.4.2.1, 5.4.2.11, 5.4.2.12
   D-Glycerate 2-phosphate <=> 3-Phospho-D-glycerate  (cytosol)
   Genes: JX_bin_40_GM000545

12. Phosphofructokinase (PFK), EC 2.7.1.11
   ATP + D-Fructose 6-phosphate => ADP + D-Fructose 1,6-bisphosphate + H+  (cytosol)
   Genes: JX_bin_40_GM000100 or JX_bin_40_GM000456 or JX_bin_40_GM000498

13. Glucose-6-phosphate isomerase (PGI), EC 5.3.1.9
   D-Glucose 6-phosphate <=> D-Fructose 6-phosphate  (cytosol)
   Genes: JX_bin_40_GM000590

14. Glucose-6-phosphateisomerase,glycosome (PGI1c)
   Alpha-D-glucose 6 phosphate <=> D-Fructose 6-phosphate  (cytosol)
   Genes: JX_bin_40_GM000590

15. Aldose 1-epimerase (glucose) (GALM1)
   D-Glucose (glc__bD_c) <=> D-Glucose (glc__D_c)  (cytosol)
   Genes: JX_bin_40_GM000491

16. Hexokinase (D-glucose:ATP) (HEX1), EC 2.7.1.1, 2.7.1.2
   ATP + D-Glucose => ADP + D-Glucose 6-phosphate + H+  (cytosol)
   Genes: JX_bin_40_GM001090

17. Glycine-cleavage complex (GCCc), EC 1.8.1.4
   Dihydrolipolprotein H2S2X + NAD+ => H+ + Lipoylprotein S2X + NADH  (cytosol)
   Genes: JX_bin_40_GM000227 or (JX_bin_40_GM000096 and JX_bin_40_GM000189 and JX_bin_40_GM001033)

18. Glucose-1-phosphate adenylyltransferase (GLGC), EC 2.7.7.27
   ATP + D-Glucose 1-phosphate + H+ => ADPglucose + Diphosphate  (cytosol)
   Genes: JX_bin_40_GM001073 or JX_bin_40_GM001074

19. Phosphoglucomutase (PGCM), EC 5.4.2.2, 5.4.2.5
   D-Glucose 1-phosphate <=> Alpha-D-glucose 6 phosphate  (cytosol)

20. 1,4-alpha-glucan branching enzyme (glycogen -> bglycogen) (GLBRAN2), EC 2.4.1.18
   Glycogen C6H10O5 => Branching glycogen  (cytosol)
   Genes: JX_bin_40_GM000083

21. Glycogen debranching enzyme (bglycogen -> glycogen) (GLDBRAN2), EC 2.4.1.18
   Branching glycogen => Glycogen C6H10O5  (cytosol)